One subsystem of model (aimeepotter/Gc_GENRE_2022), a genome-scale metabolic model of an organism or community that the file does not name: 1 reaction.
The model file names no subsystems; reactions are grouped by the subsystem or pathway that their identifiers have in BiGG, VMH, KEGG or MetaCyc, so a group may be only a fragment of its pathway.

Boundary reactions, extracellular, enters the system: Pyruvate.

Subsystem: C4 photosynthetic carbon assimilation cycle, NADP-ME type